Ubiquinone and other terpenoid-quinone biosynthesis in Limosilactobacillus mucosae LM1
Subsystem of Lactobacillus mucosae LM1 (Tjmoutinho/Lactobacillus), a genome-scale metabolic model of Limosilactobacillus mucosae LM1. It holds 7 reactions and 4 genes.
The model file names no subsystems; reactions are grouped by the subsystem or pathway that their identifiers have in BiGG, VMH, KEGG or MetaCyc, so a group may be only a fragment of its pathway.

1. L-Tyrosine:2-oxoglutarate aminotransferase, EC 2.6.1.1, 2.6.1.5, 2.6.1.57
   2-Oxoglutarate + L-Tyrosine <-> L-Glutamate + p-hydroxyphenylpyruvate  (cytosol)
   Genes: (1130798_._3_._peg_._1307 or 1130798_._3_._peg_._193 or 1130798_._3_._peg_._476) or 1130798_._3_._peg_._650

2. S-adenosyl-L-methionine:3-(all-trans-octaprenyl)benzene-1,2-diol 2-O-methyltransferase, EC 2.1.1.222
   S-Adenosyl-L-methionine + 2-Octaprenyl-6-hydroxyphenol -> S-Adenosyl-homocysteine + H+ + 2-Octaprenyl-6-methoxyphenol  (cytosol)

3. rxn03397_c, EC 2.1.1.201
   S-Adenosyl-L-methionine + 2-Octaprenyl-6-methoxy-1,4-benzoquinone -> S-Adenosyl-homocysteine + H+ + 2-Octaprenyl-3-methyl-6-methoxy-1,4-benzoquinone  (cytosol)

4. 2-Octaprenyl-3-methyl-6-methoxy-1,4-benzoquinone ,NADPH2:oxygen oxidoreductase, EC 1.14.13.-
   NADPH + O2 + H+ + 2-Octaprenyl-3-methyl-6-methoxy-1,4-benzoquinone -> H2O + NADP + 2-Octaprenyl-3-methyl-5-hydroxy-6-methoxy-1,4-benzoquinone  (cytosol)

5. 3-demethylubiquinone-9 3-o-methyltransferase, EC 2.1.1.64
   S-Adenosyl-L-methionine + 2-Octaprenyl-3-methyl-5-hydroxy-6-methoxy-1,4-benzoquinone -> S-Adenosyl-homocysteine + H+ + Ubiquinone-8  (cytosol)

6. all-trans-octaprenyl-diphosphate:4-hydroxybenzoate 3-octaprenyltransferase, EC 2.5.1.-, 2.5.1.39
   4-Hydroxybenzoate + Farnesylfarnesylgeraniol -> PPi + H+ + 3-Octaprenyl-4-hydroxybenzoate  (cytosol)

7. 3-octaprenyl-4-hydroxybenzoate carboxy-lyase, EC 4.1.1.-
   H+ + 3-Octaprenyl-4-hydroxybenzoate -> CO2 + 2-Octaprenylphenol  (cytosol)

Genes: 1130798_._3_._peg_._1307, 1130798_._3_._peg_._193, 1130798_._3_._peg_._476, 1130798_._3_._peg_._650